AGORA 1.03 Bacteroides graminisolvens DSM 19988: Pyrimidine synthesis
Organism: Bacteroides graminisolvens DSM 19988
14 reactions and 17 genes.

1. Carbamoyl-Phosphate Synthase (Glutamine-Hydrolysing) (CBPS), EC 6.3.5.5
   2 ATP + L-glutamine + H2O + Bicarbonate -> 2 ADP + Carbamoyl phosphate + L-glutamate(1-) + 2 H+ + phosphate  (cytosol)
   Genes: g.207058.CDS.1848

2. aspartate carbamoyltransferase (ASPCT), EC 2.1.3.2
   L-aspartate(1-) + Carbamoyl phosphate -> N-Carbamoyl-L-aspartate + H+ + phosphate  (cytosol)
   Genes: g.207058.CDS.1364 or g.207058.CDS.1597

3. Dihydroorotase (DHORTS), EC 3.5.2.3
   (S)-dihydroorotate + H2O <-> N-Carbamoyl-L-aspartate + H+  (cytosol)
   Genes: g.207058.CDS.2704

4. CTP Synthase (Glutamine) (CTPS2), EC 6.3.4.2
   ATP + L-glutamine + H2O + UTP -> ADP + CTP + L-glutamate(1-) + 2 H+ + phosphate  (cytosol)
   Genes: g.207058.CDS.1848 or g.207058.CDS.900

5. dihydoorotic acid dehydrogenase (quinone8) (DHORD2)
   (S)-dihydroorotate + Ubiquinone-8 -> Orotate + Ubiquinol-8  (cytosol)
   Genes: g.207058.CDS.1299 and g.207058.CDS.1990

6. Orotidine-5-phosphate pyrophosphate phosphoribosyltransferase (OROTPT)
   Orotate + 5-Phospho-alpha-D-ribose 1-diphosphate -> Orotidine 5-phosphate + Diphosphate  (cytosol)
   Genes: g.207058.CDS.898 or g.207058.CDS.1713

7. Orotidine-5-Phosphate Decarboxylase (OMPDC), EC 4.1.1.23
   H+ + Orotidine 5-phosphate -> CO2 + UMP  (cytosol)
   Genes: g.207058.CDS.367

8. dihydroorotic acid (menaquinone-8) (DHORD5)
   (S)-dihydroorotate + Menaquinone 8 -> Menaquinol 8 + Orotate  (cytosol)
   Genes: g.207058.CDS.1299 and g.207058.CDS.1990

9. thymidine kinase GTPThymidine (TMDK2)
   GTP + Thymidine -> dTMP + GDP + H+  (cytosol)

10. Uridine Kinase (ATP:Uridine) (URIK1), EC 2.7.1.213, 2.7.1.48
   ATP + Uridine -> ADP + H+ + UMP  (cytosol)
   Genes: g.207058.CDS.2084 or g.207058.CDS.2245

11. uridine kinase (GTP:Uridine) (URIK2), EC 2.7.1.48
   GTP + Uridine -> GDP + H+ + UMP  (cytosol)
   Genes: g.207058.CDS.2245 or g.207058.CDS.2084

12. Urik3 (URIK3), EC 2.7.1.48
   ITP(3-) + Uridine -> H+ + IDP(3-) + UMP  (cytosol)
   Genes: g.207058.CDS.2084 or g.207058.CDS.2245

13. uridine kinase (dTTP:Uridine) (URIK9)
   dTTP + Uridine -> dTDP + H+ + UMP  (cytosol)

14. yUMP synthetase (YUMPS)
   alpha-D-Ribose 5-phosphate + uracil <-> H2O + Pseudouridine 5-phosphate  (cytosol)
   Genes: (g.207058.CDS.954 and g.207058.CDS.301) or (g.207058.CDS.2462 and unknown genes and (g.207058.CDS.696 or g.207058.CDS.1151) and unknown gene)